2015_04_16_model (marichards/methanococcus): Citrate cycle (TCA cycle)
Organism: an organism or community that the file does not name
4 reactions and 7 genes.
The model file names no subsystems; reactions are grouped by the subsystem or pathway that their identifiers have in BiGG, VMH, KEGG or MetaCyc, so a group may be only a fragment of its pathway.

1. Succinate:CoA ligase (ADP-forming), EC 6.2.1.4, 6.2.1.5
   CoA + Succinate + ATP <-> Phosphate + ADP + Succinyl-CoA  (cytosol)
   Genes: mmp1105 and mmp0955

2. Pyruvate:carbon-dioxide ligase (ADP-forming), EC 6.4.1.1
   ATP + H2CO3 + Pyruvate -> H + Phosphate + Oxaloacetate + ADP  (cytosol)
   Genes: mmp0340 and mmp0341

3. (S)-malate:NAD+ oxidoreductase, EC 1.1.1.37
   H + Oxaloacetate + NADH -> L-Malate + NAD  (cytosol)
   Genes: mmp0645

4. (S)-Malate hydro-lyase, EC 4.2.1.2
   L-Malate <-> Fumarate + H2O  (cytosol)
   Genes: mmp0130 or mmp1548